output (mishakula-group/BioEMMA_article): L-tyrosine degradation V (Stickland reaction)
Organism: an organism or community that the file does not name
22 reactions and 5 genes.

- NAD + PLCT <=> H+ + NADH + Phenylpyruvate in the cytosol. Phenyllactate:NAD+ oxidoreductase (EC 1.1.1.110), encoded by BJKHBEAE_03996. MetaNetX MNXR106955.
- 2-Oxoglutarate + L-Phenylalanine <=> L-Glutamate + Phenylpyruvate in the cytosol. L-Phenylalanine:2-oxoglutarate aminotransferase (EC 2.6.1.1, 2.6.1.57, 2.6.1.27), encoded by BJKHBEAE_00475 or BJKHBEAE_01739 or BJKHBEAE_03046. MetaNetX MNXR102631.
- 2-Oxoglutarate + L-Aspartate <=> L-Glutamate + Oxaloacetate in the cytosol. L-Aspartate:2-oxoglutarate aminotransferase (EC 2.6.1.1, 2.6.1.57, 2.6.1.27), encoded by BJKHBEAE_00475 or BJKHBEAE_01739 or BJKHBEAE_03046. KEGG R00355; MetaNetX MNXR96079.
- 2-Oxoglutarate + L-Tryptophan <=> L-Glutamate + Indolepyruvate in the cytosol. L-Tryptophan:2-oxoglutarate aminotransferase (EC 2.6.1.1, 2.6.1.57, 2.6.1.27), encoded by BJKHBEAE_00475 or BJKHBEAE_01739 or BJKHBEAE_03046. KEGG R00684; MetaNetX MNXR104947.
- 2-Oxoglutarate + L-Tyrosine <=> L-Glutamate + p-hydroxyphenylpyruvate in the cytosol. L-Tyrosine:2-oxoglutarate aminotransferase (EC 2.6.1.1, 2.6.1.57, 2.6.1.27), encoded by BJKHBEAE_00475 or BJKHBEAE_01739 or BJKHBEAE_03046. KEGG R00734; MetaNetX MNXR105000.
- 2-Oxoglutarate + L-Cysteine <=> L-Glutamate + Mercaptopyruvate in the cytosol. L-Cysteine:2-oxoglutarate aminotransferase (EC 2.6.1.1, 2.6.1.57, 2.6.1.27), encoded by BJKHBEAE_00475 or BJKHBEAE_01739 or BJKHBEAE_03046. KEGG R00895, R00896; MetaNetX MNXR96990.
- 2-Oxoglutarate + L-Cysteate <=> L-Glutamate + 3-Sulfopyruvate in the cytosol. L-Cysteate:2-oxoglutarate aminotransferase (EC 2.6.1.1, 2.6.1.57, 2.6.1.27), encoded by BJKHBEAE_00475 or BJKHBEAE_01739 or BJKHBEAE_03046. KEGG R02433; MetaNetX MNXR95161.
- 2-Oxoglutarate + 3-Sulfinoalanine <=> L-Glutamate + 3-Sulfinopyruvate in the cytosol. 3-Sulfino-L-alanine:2-oxoglutarate aminotransferase (EC 2.6.1.1, 2.6.1.57, 2.6.1.27), encoded by BJKHBEAE_00475 or BJKHBEAE_01739 or BJKHBEAE_03046. KEGG R02619; MetaNetX MNXR107620.
- 2-Oxoglutarate + 5-Hydroxy-L-tryptophan <=> L-Glutamate + 5-Hydroxyindolepyruvate in the cytosol. 5-Hydroxy-L-tryptophan:2-oxoglutarate aminotransferase (EC 2.6.1.1, 2.6.1.57, 2.6.1.27), encoded by BJKHBEAE_00475 or BJKHBEAE_01739 or BJKHBEAE_03046. MetaNetX MNXR107675.
- L-Glutamate + 4-methylthio 2-oxobutyrate <=> 2-Oxoglutarate + L-Methionine in the cytosol. 2-keto-4-methylthiobutyrate transamination (EC 2.6.1.1, 2.6.1.57, 2.6.1.27), encoded by BJKHBEAE_00475 or BJKHBEAE_01739 or BJKHBEAE_03046. KEGG R07396; MetaNetX MNXR95923.
- 2-Oxoglutarate + (2S,4R)-2-amino-4-hydroxypentanedioate <=> L-Glutamate + (2R)-2-hydroxy-4-oxopentanedioate in the cytosol. L-erythro-4-Hydroxyglutamate:2-oxoglutarate aminotransferase (EC 2.6.1.1, 2.6.1.57, 2.6.1.27), encoded by BJKHBEAE_00475 or BJKHBEAE_01739 or BJKHBEAE_03046.
- L-Tyrosine + 4-methylthio 2-oxobutyrate <=> L-Methionine + p-hydroxyphenylpyruvate in the cytosol. methionine aminotransferase (EC 2.6.1.1, 2.6.1.57, 2.6.1.5, 2.6.1.27), encoded by BJKHBEAE_00475 or BJKHBEAE_01739.
- NAD + HPL <=> H+ + NADH + p-hydroxyphenylpyruvate in the cytosol. 4-hydroxyphenyllactate:NAD+ oxidoreductase (EC 1.1.1.110), encoded by BJKHBEAE_03996. KEGG R03336; MetaNetX MNXR94842.
- NAD + (R)-3-(4-Hydroxyphenyl)lactate <=> H+ + NADH + p-hydroxyphenylpyruvate in the cytosol. (R)-3-(4-hydroxyphenyl)lactate:NAD+ 2-oxidoreductase (EC 1.1.1.110), encoded by BJKHBEAE_03996. KEGG R03337; MetaNetX MNXR108103.
- NADP + HPL <=> H+ + NADPH + p-hydroxyphenylpyruvate in the cytosol. 4-Hydroxyphenyllactate:NADP+ oxidoreductase (EC 1.1.1.110), encoded by BJKHBEAE_03996. KEGG R03338; MetaNetX MNXR108104.
- NADP + (R)-3-(4-Hydroxyphenyl)lactate <=> H+ + NADPH + p-hydroxyphenylpyruvate in the cytosol. (R)-3-(4-hydroxyphenyl)lactate:NADP+ 2-oxidoreductase (EC 1.1.1.110), encoded by BJKHBEAE_03996. KEGG R03339; MetaNetX MNXR108105.
- NAD + Indolelactate <=> H+ + NADH + Indolepyruvate in the cytosol. Indolelactate:NAD+ oxidoreductase (EC 1.1.1.110), encoded by BJKHBEAE_03996. KEGG R01971; MetaNetX MNXR107253.
- Oxaloacetate + Pretyrosine <=> L-Aspartate + Prephenate in the cytosol. L-arogenate:2-oxoglutarate aminotransferase (EC 2.6.1.1, 2.6.1.57, 2.6.1.27), encoded by BJKHBEAE_00475 or BJKHBEAE_01739 or BJKHBEAE_03046. KEGG R01731; MetaNetX MNXR107146.
- NADP + PLCT <=> H+ + NADPH + Phenylpyruvate in the cytosol. Phenyllactate:NADP+ oxidoreductase (EC 1.1.1.110), encoded by BJKHBEAE_03996. MetaNetX MNXR106956.
- (E)-Cinnamate + ETF-Reduced => H+ + Phenylpropanoate + ETF-Oxidized in the cytosol. 3-(aryl)acrylate reductase (EC 1.3.8.15), encoded by BJKHBEAE_00294.
- ETF-Reduced + (2E)-3-(1H-indol-3-yl)prop-2-enoate => H+ + ETF-Oxidized + 3-(1H-indol-3-yl)propanoate in the cytosol. 3-(aryl)acrylate reductase (EC 1.3.8.15), encoded by BJKHBEAE_00294.
- ETF-Reduced + 4-Coumarate => H+ + ETF-Oxidized + Phloretate in the cytosol. 3-(aryl)acrylate reductase (EC 1.3.8.15), encoded by BJKHBEAE_00294.

Genes: BJKHBEAE_00475, BJKHBEAE_01739, BJKHBEAE_03046, BJKHBEAE_03996, BJKHBEAE_00294